Pathway: Metabolic pathways - Lentilactobacillus hilgardii (part 5 of 5)
KEGG pathway lhil01100
Organism: Lentilactobacillus hilgardii (Prokaryotes > Bacteria > Bacilli > Lentilactobacillus)
Derived from the reference map by orthology, which does not show that the pathway is active here.

Further reactions
3,4-Dihydroxymandelaldehyde <=> 3,4-Dihydroxyphenylethyleneglycol. 3,4-Dihydroxyphenylethyleneglycol + NAD+ <=> 3,4-Dihydroxymandelaldehyde + NADH + H+ (R04880, EC 1.1.1.1). Catalysed by acetaldehyde dehydrogenase / alcohol dehydrogenase: adhE; alcohol dehydrogenase, propanol-preferring: adhA_1, adhA_2.
Creatinine <=> N-Methylhydantoin. Creatinine + H2O <=> N-Methylhydantoin + Ammonia (R02922, EC 3.5.4.21). Catalysed by cytosine/creatinine deaminase: codA.
3'-Phosphoadenylyl sulfate <=> Adenylyl sulfate. 3'-Phosphoadenylyl sulfate + H2O <=> Adenylyl sulfate + Orthophosphate (R00508, EC 3.1.3.7). Catalysed by bifunctional oligoribonuclease and PAP phosphatase NrnA: nrnA (G8J22_01209).
Lactose <=> alpha-D-Glucose + D-Galactose. Lactose + H2O <=> alpha-D-Glucose + D-Galactose (R01678, EC 3.2.1.23). Catalysed by beta-galactosidase: lacL (G8J22_00849), lacM (G8J22_00850).
Raffinose <=> Sucrose. Raffinose + H2O <=> D-Galactose + Sucrose (R01103, EC 3.2.1.22). Catalysed by alpha-galactosidase: agaA (G8J22_00356).
Melibiose <=> D-Glucose. Melibiose + H2O <=> D-Galactose + D-Glucose (R01101, EC 3.2.1.22). Catalysed by alpha-galactosidase: agaA.
D-Gal alpha 1->6D-Gal alpha 1->6D-Glucose <=> D-Galactose. D-Gal alpha 1->6D-Gal alpha 1->6D-Glucose + H2O <=> D-Galactose + Melibiose (R05549, EC 3.2.1.22). Catalysed by alpha-galactosidase: agaA.
Raffinose <=> Stachyose. Stachyose + H2O <=> Raffinose + D-Galactose (R03634, EC 3.2.1.22). Catalysed by alpha-galactosidase: agaA.
sn-Glycerol 3-phosphate <=> Glycerone phosphate. sn-Glycerol 3-phosphate + NAD+ <=> Glycerone phosphate + NADH + H+ (R00842, EC 1.1.1.94). Catalysed by glycerol-3-phosphate dehydrogenase (NAD(P)+): gpsA (G8J22_01739).
sn-Glycerol 3-phosphate <=> Glycerone phosphate. sn-Glycerol 3-phosphate + NADP+ <=> Glycerone phosphate + NADPH + H+ (R00844, EC 1.1.1.94). Catalysed by glycerol-3-phosphate dehydrogenase (NAD(P)+): gpsA.
sn-Glycerol 3-phosphate <=> Glycerol. ATP + Glycerol <=> ADP + sn-Glycerol 3-phosphate (R00847, EC 2.7.1.30). Catalysed by glycerol kinase: glpK_1 (G8J22_00511), glpK_2 (G8J22_01426).
sn-Glycerol 3-phosphate <=> 1-Acyl-sn-glycerol 3-phosphate. Acyl phosphate + sn-Glycerol 3-phosphate <=> 1-Acyl-sn-glycerol 3-phosphate + Orthophosphate (R12241, EC 2.3.1.275). Catalysed by acyl phosphate:glycerol-3-phosphate acyltransferase: plsY (G8J22_01525).
1,2-Diacyl-sn-glycerol <=> Phosphatidate. ATP + 1,2-Diacyl-sn-glycerol <=> ADP + Phosphatidate (R02240, EC 2.7.1.107). Catalysed by diacylglycerol kinase (ATP): dagK_2 (G8J22_01972).
1,2-Diacyl-sn-glycerol <=> 3-D-Glucosyl-1,2-diacylglycerol. UDP-glucose + 1,2-Diacyl-sn-glycerol <=> UDP + 3-D-Glucosyl-1,2-diacylglycerol (R02689, EC 2.4.1.336). Catalysed by 1,2-diacylglycerol 3-beta-glucosyltransferase: G8J22_00706.
Diglucosyldiacylglycerol <=> Glycerophosphoglycoglycerolipid. Phosphatidylglycerol + Diglucosyldiacylglycerol <=> 1,2-Diacyl-sn-glycerol + Glycerophosphoglycoglycerolipid (R05081, EC 2.7.8.20). Catalysed by lipoteichoic acid synthase: ltaS1_1 (G8J22_00480), ltaS1_2 (G8J22_01917).
1,2-Diacyl-sn-glycerol <=> 1,2-Diacyl-3-alpha-D-glucosyl-sn-glycerol. UDP-glucose + 1,2-Diacyl-sn-glycerol <=> UDP + 1,2-Diacyl-3-alpha-D-glucosyl-sn-glycerol (R10850, EC 2.4.1.337). Catalysed by 1,2-diacylglycerol 3-alpha-glucosyltransferase: G8J22_01920.
alpha-Kojibiosyldiacylglycerol <=> Glycerophosphoglycoglycerolipid. Phosphatidylglycerol + alpha-Kojibiosyldiacylglycerol <=> 1,2-Diacyl-sn-glycerol + Glycerophosphoglycoglycerolipid (R10849, EC 2.7.8.20). Catalysed by lipoteichoic acid synthase: ltaS1_1, ltaS1_2.
N-Acetyl-D-glucosamine 6-phosphate <=> D-Glucosamine 6-phosphate. N-Acetyl-D-glucosamine 6-phosphate + H2O <=> D-Glucosamine 6-phosphate + Acetate (R02059, EC 3.5.1.25). Catalysed by N-acetylglucosamine-6-phosphate deacetylase: nagA (G8J22_01832).
Lactosylceramide <=> Globotriaosylceramide. H2O + Globotriaosylceramide <=> D-Galactose + Lactosylceramide (R05961, EC 3.2.1.22). Catalysed by alpha-galactosidase: agaA.
Globotriaosylceramide <=> Globoside. H2O + Globoside <=> N-Acetyl-D-galactosamine + Globotriaosylceramide (R05963, EC 3.2.1.52). Catalysed by hexosaminidase: G8J22_02651.
GM3 <=> GM2. GM2 + H2O <=> GM3 + N-Acetyl-D-galactosamine (R06004, EC 3.2.1.52). Catalysed by hexosaminidase: G8J22_02651.
Ethanolamine <=> Acetaldehyde. Ethanolamine <=> Acetaldehyde + Ammonia (R00749, EC 4.3.1.7). Catalysed by ethanolamine ammonia-lyase large subunit: eutB (G8J22_00540); ethanolamine ammonia-lyase small subunit: eutC (G8J22_00539); ethanolamine utilization protein EutA: G8J22_00541.
CDP-diacylglycerol <=> Phosphatidylglycerophosphate. CDP-diacylglycerol + sn-Glycerol 3-phosphate <=> CMP + Phosphatidylglycerophosphate (R01801, EC 2.7.8.5). Catalysed by CDP-diacylglycerol---glycerol-3-phosphate 3-phosphatidyltransferase: pgsA (G8J22_01196).
Cardiolipin <=> Phosphatidylglycerol. 2 Phosphatidylglycerol <=> Cardiolipin + Glycerol (R07390, EC 2.7.8.-). Catalysed by cardiolipin synthase A/B: cls (G8J22_02568).
D-Glucose 6-phosphate <=> D-Glucose. ATP + D-Glucose <=> ADP + D-Glucose 6-phosphate (R00299, EC 2.7.1.2). Catalysed by glucokinase: glcK.
D-Glucose 6-phosphate <=> D-Fructose 6-phosphate (R00771, EC 5.3.1.9). Catalysed by glucose-6-phosphate isomerase: pgi.
Lactosylceramide <=> Glucosylceramide. Lactosylceramide + H2O <=> Glucosylceramide + D-Galactose (R03355, EC 3.2.1.23). Catalysed by beta-galactosidase: lacL, lacM.
Lactosylceramide sulfate <=> Gangliotriaosylceramide-II3 sulfate. Gangliotriaosylceramide-II3 sulfate + H2O <=> Lactosylceramide sulfate + N-Acetyl-D-galactosamine (R12963, EC 3.2.1.52). Catalysed by hexosaminidase: G8J22_02651.
Cys-Gly <=> Glycine + L-Cysteine. Cys-Gly + H2O <=> L-Cysteine + Glycine (R00899, EC 3.4.11.2). Catalysed by aminopeptidase N: pepN (G8J22_02098).
R-S-Cysteinylglycine <=> S-Substituted L-cysteine. R-S-Cysteinylglycine + H2O <=> S-Substituted L-cysteine + Glycine (R04951, EC 3.4.11.2). Catalysed by aminopeptidase N: pepN.
Glutathione disulfide <=> Glutathione. 2 Glutathione + NADP+ <=> Glutathione disulfide + NADPH + H+ (R00115, EC 1.8.1.7). Catalysed by glutathione reductase (NADPH): merA (G8J22_00049), garB (G8J22_00717).
Glutathione disulfide <=> Glutathione. Hydrogen peroxide + 2 Glutathione <=> Glutathione disulfide + 2 H2O (R00274, EC 1.11.1.9). Catalysed by glutathione peroxidase: gpx1 (G8J22_00217).
Peptide <=> L-Proline. Peptide + H2O <=> L-Proline + Peptide (R00135, EC 3.4.11.5). Catalysed by proline iminopeptidase: pip (G8J22_00334), fpaP_1 (G8J22_00595), fpaP_2 (G8J22_02127).
L-Asparagine <=> L-Aspartate. L-Asparagine + H2O <=> L-Aspartate + Ammonia (R00485, EC 3.5.1.1). Catalysed by L-asparaginase: ansA (G8J22_02263).
L-Asparagine <=> L-Aspartate. ATP + L-Aspartate + L-Glutamine + H2O <=> AMP + Diphosphate + L-Asparagine + L-Glutamate (R00578, EC 6.3.5.4). Catalysed by asparagine synthase (glutamine-hydrolysing): asnB (G8J22_01647).
ITP <=> IMP. ITP + H2O <=> IMP + Diphosphate (R00720, EC 3.6.1.66). Catalysed by XTP/dITP diphosphohydrolase: G8J22_01221.
Ethanol <=> Acetaldehyde. Ethanol + NAD+ <=> Acetaldehyde + NADH + H+ (R00754, EC 1.1.1.1). Catalysed by acetaldehyde dehydrogenase / alcohol dehydrogenase: adhE; alcohol dehydrogenase, propanol-preferring: adhA_1, adhA_2.
P1,P4-Bis(5'-uridyl) tetraphosphate <=> UTP. P1,P4-Bis(5'-uridyl) tetraphosphate + H2O <=> UTP + UMP (R00969, EC 3.6.1.17). Catalysed by bis(5'-nucleosidyl)-tetraphosphatase: ndx1.
D-Ribose <=> D-Ribose 5-phosphate. ATP + D-Ribose <=> ADP + D-Ribose 5-phosphate (R01051, EC 2.7.1.15). Catalysed by ribokinase: rbsK_rbiA (G8J22_00989).
ADP-ribose <=> D-Ribose 5-phosphate. ADP-ribose + H2O <=> AMP + D-Ribose 5-phosphate (R01054, EC 3.6.1.13, 3.6.1.-). Catalysed by ADP-ribose diphosphatase: act (G8J22_00197), nudF (G8J22_00964).
Butanal <=> Butanoyl-CoA. Butanal + CoA + NAD+ <=> Butanoyl-CoA + NADH + H+ (R01172, EC 1.2.1.10). Catalysed by acetaldehyde dehydrogenase / alcohol dehydrogenase: adhE.
P1,P4-Bis(5'-guanosyl) tetraphosphate <=> GTP. P1,P4-Bis(5'-guanosyl) tetraphosphate + H2O <=> GTP + GMP (R01232, EC 3.6.1.17). Catalysed by bis(5'-nucleosidyl)-tetraphosphatase: ndx1.
O-Acetyl-L-homoserine <=> L-Homocysteine. O-Acetyl-L-homoserine + Hydrogen sulfide <=> L-Homocysteine + Acetate (R01287, EC 2.5.1.49). Catalysed by O-acetylhomoserine (thiol)-lyase: G8J22_02067.
2-Oxosuccinamate <=> Oxaloacetate. 2-Oxosuccinamate + H2O <=> Oxaloacetate + Ammonia (R00348, EC 3.5.1.3). Catalysed by omega-amidase: yafV.
Acyl-[acyl-carrier protein] <=> trans-2,3-Dehydroacyl-[acyl-carrier protein]. Acyl-[acyl-carrier protein] + NADP+ <=> trans-2,3-Dehydroacyl-[acyl-carrier protein] + NADPH + H+ (R01404, EC 1.3.1.10). Catalysed by enoyl-[acyl-carrier protein] reductase I: fabI.
5-Methylcytosine <=> Thymine. 5-Methylcytosine + H2O <=> Thymine + Ammonia (R01411, EC 3.5.4.1). Catalysed by cytosine/creatinine deaminase: codA.
D-Xylose <=> D-Xylulose (R01432, EC 5.3.1.5). Catalysed by xylose isomerase: xylA.
Cob(I)alamin <=> Cobamide coenzyme. ATP + Cob(I)alamin <=> Triphosphate + Cobamide coenzyme (R01492, EC 2.5.1.17). Catalysed by cob(I)alamin adenosyltransferase: yvqK.
Pyridoxal <=> Pyridoxine. Pyridoxine + NADP+ <=> Pyridoxal + NADPH + H+ (R01708, EC 1.1.1.65). Catalysed by pyridoxine 4-dehydrogenase: pdxI (G8J22_00273).
O-Acetyl-L-homoserine <=> L-Homoserine. Acetyl-CoA + L-Homoserine <=> CoA + O-Acetyl-L-homoserine (R01776, EC 2.3.1.31). Catalysed by homoserine O-succinyltransferase/O-acetyltransferase: metAA.
O-Acetyl-L-homoserine <=> L-Homocysteine. O-Acetyl-L-homoserine + Thiosulfate + Thioredoxin + H+ <=> L-Homocysteine + Sulfite + Thioredoxin disulfide + Acetate (R02026). Catalysed by cystathionine gamma-synthase: metI; O-acetylhomoserine (thiol)-lyase: G8J22_02067.
(S)-Lactaldehyde <=> (S)-Lactate. (S)-Lactaldehyde + NAD+ + H2O <=> (S)-Lactate + NADH + H+ (R01446, EC 1.2.1.22). Catalysed by lactaldehyde dehydrogenase / glycolaldehyde dehydrogenase: aldA.
(S)-Lactaldehyde <=> Methylglyoxal. (S)-Lactaldehyde + NAD+ <=> Methylglyoxal + NADH + H+ (R10715, EC 1.1.1.6). Catalysed by glycerol dehydrogenase: gldA.
Nicotinamide-beta-riboside <=> Nicotinamide. Nicotinamide-beta-riboside + Orthophosphate <=> Nicotinamide + alpha-D-Ribose 1-phosphate (R02294, EC 2.4.2.1). Catalysed by purine-nucleoside phosphorylase: deoD.
Nicotinamide D-ribonucleotide <=> NAD+. ATP + Nicotinamide D-ribonucleotide <=> Diphosphate + NAD+ (R00137, EC 2.7.7.18). Catalysed by nicotinate-nucleotide adenylyltransferase: nadD.
Nicotinamide D-ribonucleotide <=> Nicotinate D-ribonucleotide. Nicotinamide D-ribonucleotide + H2O <=> Nicotinate D-ribonucleotide + Ammonia (R02322, EC 3.5.1.42). Catalysed by nicotinamide-nucleotide amidase: cinA (G8J22_01197).
Propane-1-ol <=> Propanal. Propane-1-ol + NAD+ <=> Propanal + NADH + H+ (R02377, EC 1.1.1.202). Catalysed by 1,3-propanediol dehydrogenase: dhaT (G8J22_00894).
Deoxyuridine <=> dUMP. ATP + Deoxyuridine <=> ADP + dUMP (R02099, EC 2.7.1.21). Catalysed by thymidine kinase: tdk.
Deoxyuridine <=> Uracil. Deoxyuridine + Orthophosphate <=> Uracil + 2-Deoxy-D-ribose 1-phosphate (R02484, EC 2.4.2.2, 2.4.2.1). Catalysed by pyrimidine-nucleoside phosphorylase: pdp; purine-nucleoside phosphorylase: deoD.
(R)-S-Lactoylglutathione <=> Methylglyoxal. (R)-S-Lactoylglutathione <=> Glutathione + Methylglyoxal (R02530, EC 4.4.1.5). Catalysed by lactoylglutathione lyase: G8J22_02622.
beta-D-Fructose 6-phosphate <=> alpha-D-Glucose 6-phosphate. alpha-D-Glucose 6-phosphate <=> beta-D-Fructose 6-phosphate (R02740, EC 5.3.1.9). Catalysed by glucose-6-phosphate isomerase: pgi.
2-Deoxy-D-ribose 1-phosphate <=> 2-Deoxy-D-ribose 5-phosphate (R02749, EC 5.4.2.7). Catalysed by phosphopentomutase: deoB_1, deoB_2, deoB_3.
2-Deoxy-D-ribose 5-phosphate <=> D-Glyceraldehyde 3-phosphate. 2-Deoxy-D-ribose 5-phosphate <=> D-Glyceraldehyde 3-phosphate + Acetaldehyde (R01066, EC 4.1.2.4). Catalysed by deoxyribose-phosphate aldolase: deoC (G8J22_01967).
2-Deoxy-D-ribose 5-phosphate <=> Deoxyribose. 2-Deoxy-D-ribose 5-phosphate + ADP <=> Deoxyribose + ATP (R02750, EC 2.7.1.15). Catalysed by ribokinase: rbsK_rbiA.
3-Oxoacyl-[acyl-carrier protein] <=> (3R)-3-Hydroxyacyl-[acyl-carrier protein]. (3R)-3-Hydroxyacyl-[acyl-carrier protein] + NADP+ <=> 3-Oxoacyl-[acyl-carrier protein] + NADPH + H+ (R02767, EC 1.1.1.100). Catalysed by 3-oxoacyl-[acyl-carrier protein] reductase: fabG.
(3R)-3-Hydroxyacyl-[acyl-carrier protein] <=> trans-2,3-Dehydroacyl-[acyl-carrier protein]. (3R)-3-Hydroxyacyl-[acyl-carrier protein] <=> trans-2,3-Dehydroacyl-[acyl-carrier protein] + H2O (R10208, EC 4.2.1.59). Catalysed by 3-hydroxyacyl-[acyl-carrier-protein] dehydratase: fabZ_1, fabZ_2.
UDP-N-acetylmuramoyl-L-alanine <=> UDP-N-acetylmuramoyl-L-alanyl-D-glutamate. ATP + UDP-N-acetylmuramoyl-L-alanine + D-Glutamate <=> ADP + Orthophosphate + UDP-N-acetylmuramoyl-L-alanyl-D-glutamate (R02783, EC 6.3.2.9). Catalysed by UDP-N-acetylmuramoylalanine--D-glutamate ligase: murD (G8J22_00953).
UDP-N-acetylmuramoyl-L-alanyl-gamma-D-glutamyl-L-lysine <=> UDPMurNAc(oyl-L-Ala-D-gamma-Glu-L-Lys-D-Ala-D-Ala). ATP + UDP-N-acetylmuramoyl-L-alanyl-gamma-D-glutamyl-L-lysine + D-Alanyl-D-alanine <=> ADP + Orthophosphate + UDPMurNAc(oyl-L-Ala-D-gamma-Glu-L-Lys-D-Ala-D-Ala) (R04573, EC 6.3.2.10). Catalysed by UDP-N-acetylmuramoyl-tripeptide--D-alanyl-D-alanine ligase: murF.
UDPMurNAc(oyl-L-Ala-D-gamma-Glu-L-Lys-D-Ala-D-Ala) <=> MurAc(oyl-L-Ala-D-gamma-Glu-L-Lys-D-Ala-D-Ala)-diphospho-undecaprenol. UDPMurNAc(oyl-L-Ala-D-gamma-Glu-L-Lys-D-Ala-D-Ala) + di-trans,poly-cis-Undecaprenyl phosphate <=> UMP + MurAc(oyl-L-Ala-D-gamma-Glu-L-Lys-D-Ala-D-Ala)-diphospho-undecaprenol (R05629, EC 2.7.8.13). Catalysed by phospho-N-acetylmuramoyl-pentapeptide-transferase: mraY.
MurAc(oyl-L-Ala-D-gamma-Glu-L-Lys-D-Ala-D-Ala)-diphospho-undecaprenol <=> Undecaprenyl-diphospho-N-acetylmuramoyl-(N-acetylglucosamine)-L-alanyl-gamma-D-glutamyl-L-lysyl-D-alanyl-D-alanine. MurAc(oyl-L-Ala-D-gamma-Glu-L-Lys-D-Ala-D-Ala)-diphospho-undecaprenol + UDP-N-acetyl-alpha-D-glucosamine <=> Undecaprenyl-diphospho-N-acetylmuramoyl-(N-acetylglucosamine)-L-alanyl-gamma-D-glutamyl-L-lysyl-D-alanyl-D-alanine + UDP (R05662, EC 2.4.1.227). Catalysed by UDP-N-acetylglucosamine--N-acetylmuramyl-(pentapeptide) pyrophosphoryl-undecaprenol N-acetylglucosamine transferase: murG.
Undecaprenyl-diphospho-N-acetylmuramoyl-(N-acetylglucosamine)-L-alanyl-gamma-D-glutamyl-L-lysyl-D-alanyl-D-alanine <=> Undecaprenyl-diphospho-N-acetylmuramoyl-(N-acetylglucosamine)-L-alanyl-D-isoglutaminyl-L-lysyl-D-alanyl-D-alanine. ATP + Undecaprenyl-diphospho-N-acetylmuramoyl-(N-acetylglucosamine)-L-alanyl-gamma-D-glutamyl-L-lysyl-D-alanyl-D-alanine + Ammonia <=> ADP + Orthophosphate + Undecaprenyl-diphospho-N-acetylmuramoyl-(N-acetylglucosamine)-L-alanyl-D-isoglutaminyl-L-lysyl-D-alanyl-D-alanine (R05030, EC 6.3.5.13). Catalysed by lipid II isoglutaminyl synthase (glutamine-hydrolysing): gatD (G8J22_01138); lipid II isoglutaminyl synthase (glutamine-hydrolysing): murT (G8J22_01139).
P1,P4-Bis(5'-xanthosyl) tetraphosphate <=> XTP. P1,P4-Bis(5'-xanthosyl) tetraphosphate + H2O <=> XTP + Xanthosine 5'-phosphate (R02805, EC 3.6.1.17). Catalysed by bis(5'-nucleosidyl)-tetraphosphatase: ndx1.
XTP <=> Xanthosine 5'-phosphate. XTP + H2O <=> Xanthosine 5'-phosphate + Diphosphate (R02720, EC 3.6.1.66). Catalysed by XTP/dITP diphosphohydrolase: G8J22_01221.
Pantetheine <=> Pantetheine 4'-phosphate. ATP + Pantetheine <=> ADP + Pantetheine 4'-phosphate (R02971, EC 2.7.1.33). Catalysed by type I pantothenate kinase: coaA.
3-Mercaptolactate <=> Mercaptopyruvate. 3-Mercaptolactate + NAD+ <=> Mercaptopyruvate + NADH + H+ (R03104, EC 1.1.1.27). Catalysed by L-lactate dehydrogenase: G8J22_00729, ldh, G8J22_02780.
UDP-N-acetylmuramoyl-L-alanine <=> UDP-N-acetylmuramate. ATP + UDP-N-acetylmuramate + L-Alanine <=> ADP + Orthophosphate + UDP-N-acetylmuramoyl-L-alanine (R03193, EC 6.3.2.8). Catalysed by UDP-N-acetylmuramate--alanine ligase: murC (G8J22_01625).
O-Acetyl-L-homoserine <=> L-Cystathionine. O-Acetyl-L-homoserine + L-Cysteine <=> L-Cystathionine + Acetate (R03217, EC 2.5.1.48). Catalysed by cystathionine gamma-synthase: metI.
2-Carboxy-2,5-dihydro-5-oxofuran-2-acetate <=> 2-Oxo-2,3-dihydrofuran-5-acetate. 2-Carboxy-2,5-dihydro-5-oxofuran-2-acetate <=> 2-Oxo-2,3-dihydrofuran-5-acetate + CO2 (R03470, EC 4.1.1.44). Catalysed by 4-carboxymuconolactone decarboxylase: G8J22_02079.
2',3'-Cyclic AMP <=> 3'-AMP. 2',3'-Cyclic AMP + H2O <=> 3'-AMP (R03537, EC 3.1.4.16). Catalysed by 2',3'-cyclic-nucleotide 2'-phosphodiesterase / 3'-nucleotidase: yfkN (G8J22_00471); 2',3'-cyclic-nucleotide 2'-phosphodiesterase: ymdB_2 (G8J22_01200).
3'-AMP <=> Adenosine. 3'-AMP + H2O <=> Adenosine + Orthophosphate (R01562, EC 3.1.3.6). Catalysed by 2',3'-cyclic-nucleotide 2'-phosphodiesterase / 3'-nucleotidase: yfkN.
2',3'-Cyclic UMP <=> 3'-UMP. 2',3'-Cyclic UMP + H2O <=> 3'-UMP (R03538, EC 3.1.4.16). Catalysed by 2',3'-cyclic-nucleotide 2'-phosphodiesterase / 3'-nucleotidase: yfkN; 2',3'-cyclic-nucleotide 2'-phosphodiesterase: ymdB_2.
3'-UMP <=> Uridine. 3'-UMP + H2O <=> Uridine + Orthophosphate (R01877, EC 3.1.3.6). Catalysed by 2',3'-cyclic-nucleotide 2'-phosphodiesterase / 3'-nucleotidase: yfkN.
Carbamate <=> Carbamoyl phosphate. ATP + Carbamate <=> ADP + Carbamoyl phosphate (R01395, EC 2.7.2.2, 6.3.5.5). Catalysed by carbamate kinase: arcC1_1, arcC1_2, arcC1_3, arcC1_4; carbamoyl-phosphate synthase large subunit: carB_1, carB_2; carbamoyl-phosphate synthase small subunit: carA_1, carA_2.
L-Selenocysteine <=> L-Alanine + Hydrogen selenide. L-Selenocysteine + Reduced acceptor <=> Hydrogen selenide + L-Alanine + Acceptor (R03599, EC 4.4.1.16). Catalysed by cysteine desulfurase / selenocysteine lyase: sufS (G8J22_00432).
Phylloquinone <=> Phylloquinol. Phylloquinone + NADH + H+ <=> Phylloquinol + NAD+ (R03816, EC 1.6.5.2). Catalysed by NAD(P)H dehydrogenase (quinone): azoR; NAD(P)H dehydrogenase (quinone): qorB.
Glutaminyl-tRNA <=> L-Glutamyl-tRNA(Gln). Glutaminyl-tRNA + L-Glutamate + Orthophosphate + ADP <=> L-Glutamyl-tRNA(Gln) + L-Glutamine + ATP + H2O (R03905, EC 6.3.5.7). Catalysed by aspartyl-tRNA(Asn)/glutamyl-tRNA(Gln) amidotransferase subunit A: gatA (G8J22_01974); aspartyl-tRNA(Asn)/glutamyl-tRNA(Gln) amidotransferase subunit B: gatB (G8J22_01973); aspartyl-tRNA(Asn)/glutamyl-tRNA(Gln) amidotransferase subunit C: gatC (G8J22_01975).
L-Glutamyl-tRNA(Gln) <=> L-Glutamate. ATP + L-Glutamate + tRNA(Gln) <=> AMP + Diphosphate + L-Glutamyl-tRNA(Gln) (R03651, EC 6.1.1.24). Catalysed by nondiscriminating glutamyl-tRNA synthetase: gltX.
2',3'-Cyclic CMP <=> 3'-CMP. 2',3'-Cyclic CMP + H2O <=> 3'-CMP (R03929, EC 3.1.4.16). Catalysed by 2',3'-cyclic-nucleotide 2'-phosphodiesterase / 3'-nucleotidase: yfkN; 2',3'-cyclic-nucleotide 2'-phosphodiesterase: ymdB_2.
3'-CMP <=> Cytidine. 3'-CMP + H2O <=> Cytidine + Orthophosphate (R02370, EC 3.1.3.6). Catalysed by 2',3'-cyclic-nucleotide 2'-phosphodiesterase / 3'-nucleotidase: yfkN.
Globoside <=> alpha-D-Galactosyl-(1->4)-beta-D-galactosyl-(1->4)-beta-D-glucosyl-(1<->1)-ceramide. alpha-D-Galactosyl-(1->4)-beta-D-galactosyl-(1->4)-beta-D-glucosyl-(1<->1)-ceramide + N-Acetyl-D-galactosamine <=> Globoside + H2O (R04184, EC 3.2.1.52). Catalysed by hexosaminidase: G8J22_02651.
alpha-D-Galactosyl-(1->4)-beta-D-galactosyl-(1->4)-beta-D-glucosyl-(1<->1)-ceramide <=> Lactosylceramide. alpha-D-Galactosyl-(1->4)-beta-D-galactosyl-(1->4)-beta-D-glucosyl-(1<->1)-ceramide + H2O <=> D-Galactose + Lactosylceramide (R03618, EC 3.2.1.22). Catalysed by alpha-galactosidase: agaA.
(2S,3S)-3-Hydroxy-2-methylbutanoyl-CoA <=> 2-Methylacetoacetyl-CoA. (2S,3S)-3-Hydroxy-2-methylbutanoyl-CoA + NAD+ <=> 2-Methylacetoacetyl-CoA + NADH + H+ (R04203, EC 1.1.1.35). Catalysed by 3-hydroxyacyl-CoA dehydrogenase: G8J22_02723.
4-Hydroxyphenylethanol <=> 4-Hydroxyphenylacetaldehyde. 4-Hydroxyphenylethanol + NAD+ <=> 4-Hydroxyphenylacetaldehyde + NADH + H+ (R04304, EC 1.1.1.90). Catalysed by aryl-alcohol dehydrogenase: xylB_2, xylB_4.
N-Acetyl-D-galactosaminyl-(N-acetylneuraminyl)-D-galactosyl-D-glucosylceramide <=> GM3. N-Acetyl-D-galactosaminyl-(N-acetylneuraminyl)-D-galactosyl-D-glucosylceramide + H2O <=> GM3 + N-Acetyl-D-galactosamine (R04586, EC 3.2.1.52). Catalysed by hexosaminidase: G8J22_02651.
Cortolone <=> Tetrahydrocortisone. Cortolone + NAD+ <=> Tetrahydrocortisone + NADH + H+ (R04831, EC 1.1.1.53). Catalysed by 3alpha(or 20beta)-hydroxysteroid dehydrogenase: cpnA_3 (G8J22_00873).
Cortol <=> Urocortisol. Cortol + NAD+ <=> Urocortisol + NADH + H+ (R04834, EC 1.1.1.53). Catalysed by 3alpha(or 20beta)-hydroxysteroid dehydrogenase: cpnA_3.
Pregnanediol <=> Pregnanolone. Pregnanediol + NAD+ <=> Pregnanolone + NADH + H+ (R04847, EC 1.1.1.53). Catalysed by 3alpha(or 20beta)-hydroxysteroid dehydrogenase: cpnA_3.
L-Selenocysteine <=> L-Selenocystathionine. O-Phosphorylhomoserine + L-Selenocysteine <=> L-Selenocystathionine + Orthophosphate (R04944, EC 2.5.1.48). Catalysed by cystathionine gamma-synthase: metI.
L-Selenocystathionine <=> Selenohomocysteine. L-Selenocystathionine + H2O <=> Selenohomocysteine + Ammonia + Pyruvate (R04941, EC 4.4.1.13). Catalysed by cysteine-S-conjugate beta-lyase: metC_1, metB, metC_2; cysteine-S-conjugate beta-lyase: patB.
Selenohomocysteine <=> L-Selenomethionine. Selenohomocysteine + 5-Methyltetrahydropteroyltri-L-glutamate <=> L-Selenomethionine + Tetrahydropteroyltri-L-glutamate (R09365, EC 2.1.1.14). Catalysed by 5-methyltetrahydropteroyltriglutamate--homocysteine methyltransferase: metE_1.
L-Selenomethionine <=> Selenomethionyl-tRNA(Met). ATP + L-Selenomethionine + tRNA(Met) <=> AMP + Diphosphate + Selenomethionyl-tRNA(Met) (R04773, EC 6.1.1.10). Catalysed by methionyl-tRNA synthetase: metG (G8J22_01893).
L-Selenocysteine <=> L-Selenocystathionine. O-Succinyl-L-homoserine + L-Selenocysteine <=> L-Selenocystathionine + Succinate (R04946, EC 2.5.1.48). Catalysed by cystathionine gamma-synthase: metI.
GA2 <=> Lactosylceramide. GA2 + H2O <=> Lactosylceramide + N-Acetyl-D-galactosamine (R03492, EC 3.2.1.52). Catalysed by hexosaminidase: G8J22_02651.
2',3'-Cyclic GMP <=> Guanosine 3'-phosphate. 2',3'-Cyclic GMP + H2O <=> Guanosine 3'-phosphate (R05135, EC 3.1.4.16). Catalysed by 2',3'-cyclic-nucleotide 2'-phosphodiesterase / 3'-nucleotidase: yfkN; 2',3'-cyclic-nucleotide 2'-phosphodiesterase: ymdB_2.
Guanosine 3'-phosphate <=> Guanosine. Guanosine 3'-phosphate + H2O <=> Guanosine + Orthophosphate (R02148, EC 3.1.3.6). Catalysed by 2',3'-cyclic-nucleotide 2'-phosphodiesterase / 3'-nucleotidase: yfkN.
trans-3-Chloroallyl aldehyde <=> trans-3-Chloro-2-propene-1-ol. trans-3-Chloro-2-propene-1-ol + NAD+ <=> trans-3-Chloroallyl aldehyde + NADH + H+ (R05233, EC 1.1.1.1). Catalysed by acetaldehyde dehydrogenase / alcohol dehydrogenase: adhE; alcohol dehydrogenase, propanol-preferring: adhA_1, adhA_2.
cis-3-Chloroallyl aldehyde <=> cis-3-Chloro-2-propene-1-ol. cis-3-Chloro-2-propene-1-ol + NAD+ <=> cis-3-Chloroallyl aldehyde + NADH + H+ (R05234, EC 1.1.1.1). Catalysed by acetaldehyde dehydrogenase / alcohol dehydrogenase: adhE; alcohol dehydrogenase, propanol-preferring: adhA_1, adhA_2.
Chloroacetic acid <=> Glycolate. Chloroacetic acid + H2O <=> Glycolate + Hydrochloric acid (R05287, EC 3.8.1.2). Catalysed by 2-haloacid dehalogenase: G8J22_00066, dehH2 (G8J22_00256).
(R)-Lipoate <=> Lipoyl-AMP. ATP + (R)-Lipoate <=> Diphosphate + Lipoyl-AMP (R07770, EC 6.3.1.20). Catalysed by lipoate---protein ligase: lplJ_1, G8J22_00225, lplJ_2, lplJ_3, lplJ_4.
Linamarin <=> Acetone cyanohydrin. Linamarin + H2O <=> Acetone cyanohydrin + beta-D-Glucose (R10040, EC 3.2.1.21). Catalysed by beta-glucosidase: bglB.
Propane-1,2-diol <=> Hydroxyacetone. Propane-1,2-diol + NAD+ <=> Hydroxyacetone + NADH + H+ (R10717, EC 1.1.1.6). Catalysed by glycerol dehydrogenase: gldA.
(S)-2-Aminobutanoate <=> 2-Oxobutanoate. (S)-2-Aminobutanoate + 2-Oxoglutarate <=> 2-Oxobutanoate + L-Glutamate (R10991, EC 2.6.1.42). Catalysed by branched-chain amino acid aminotransferase: ilvE_1, ilvE_2.
(S)-2-Aminobutanoate <=> gamma-L-Glutamyl-L-2-aminobutyrate. ATP + L-Glutamate + (S)-2-Aminobutanoate <=> ADP + Orthophosphate + gamma-L-Glutamyl-L-2-aminobutyrate (R10993, EC 6.3.2.2). Catalysed by glutamate---cysteine ligase: gshAB_1, gshAB_2, gshAB_3, gshAB_4.
(R)-Lipoate <=> Enzyme N6-(lipoyl)lysine. ATP + (R)-Lipoate + [Lipoyl-carrier protein]-L-lysine <=> Protein N6-(lipoyl)lysine + AMP + Diphosphate (R11143, EC 6.3.1.20). Catalysed by lipoate---protein ligase: lplJ_1, G8J22_00225, lplJ_2, lplJ_3, lplJ_4.
Isomaltose <=> D-Glucose. Isomaltose + H2O <=> alpha-D-Glucose + D-Glucose (R01718, EC 3.2.1.10). Catalysed by oligo-1,6-glucosidase: malL_1, malL_2, malL_4.
Acyl-[acyl-carrier protein] <=> Acyl phosphate. Acyl-[acyl-carrier protein] + Orthophosphate <=> Acyl phosphate + Acyl-carrier protein (R12240, EC 2.3.1.274). Catalysed by phosphate acyltransferase: plsX (G8J22_01541).
(R)-Lipoate <=> Lipoylprotein. ATP + (R)-Lipoate + Glycine cleavage system H <=> Lipoylprotein + AMP + Diphosphate (R12433, EC 6.3.1.20). Catalysed by lipoate---protein ligase: lplJ_1, G8J22_00225, lplJ_2, lplJ_3, lplJ_4.
Dihydrolipoate <=> Dihydrolipoyl-AMP. ATP + Dihydrolipoate <=> Dihydrolipoyl-AMP + Diphosphate (R12434). Catalysed by lipoate---protein ligase: lplJ_1, G8J22_00225, lplJ_2, lplJ_3, lplJ_4.
Daidzin <=> Daidzein. Daidzin + H2O <=> Daidzein + beta-D-Glucose (R13051, EC 3.2.1.21). Catalysed by beta-glucosidase: bglB.
D-Cysteate <=> Pyruvate. D-Cysteate + H2O <=> Pyruvate + HSO3- + Ammonia (R13759). Catalysed by L-cysteate sulfo-lyase: cuyA.
Acyl-[acyl-carrier protein] + Malonyl-[acyl-carrier protein] <=> 3-Oxoacyl-[acyl-carrier protein] + CO2 + Acyl-carrier protein (R02768, EC 2.3.1.179). Catalysed by 3-oxoacyl-[acyl-carrier-protein] synthase II: fabF.

Other genes on the map
atpB (G8J22_01146): ATP synthase subunit a [K02108]
atpF (G8J22_01148): ATP synthase subunit b [K02109]
atpE (G8J22_01147): ATP synthase subunit c [K02110]
atpA (G8J22_01150): ATP synthase subunit alpha [K02111; EC 7.1.2.2, 7.2.2.1]
atpD (G8J22_01152): ATP synthase subunit beta [K02112; EC 7.1.2.2, 7.2.2.1]
atpH (G8J22_01149): ATP synthase subunit delta [K02113]
atpC (G8J22_01153): ATP synthase epsilon chain [K02114]
atpG (G8J22_01151): ATP synthase gamma chain [K02115]
norW (G8J22_01908): Nitric oxide reductase FlRd-NAD(+) reductase [K03885; EC 1.6.5.9]
mtgA_1 (G8J22_01440): Biosynthetic peptidoglycan transglycosylase [K05366; EC 2.4.99.28, 3.4.16.4]
G8J22_00420: hypothetical protein [K07258; EC 3.4.16.4]
dacA (G8J22_00796): D-alanyl-D-alanine carboxypeptidase DacA [K07258; EC 3.4.16.4]
G8J22_00877: hypothetical protein [K07258; EC 3.4.16.4]
pbpB (G8J22_00951): Penicillin-binding protein 2B [K08724]
bacF (G8J22_01058): Transaminase BacF [K08969; EC 2.6.1.117]
mtgA_2 (G8J22_01640): Biosynthetic peptidoglycan transglycosylase [K12555; EC 2.4.99.28, 3.4.16.4]
penA (G8J22_01588): Penicillin-binding protein 2B [K21465]

Modules complete in this genome
Cysteine biosynthesis, serine => cysteine (M00021)
Tryptophan biosynthesis, chorismate => tryptophan (M00023)
Tetrahydrofolate biosynthesis, GTP => THF (M00126)
C10-C20 isoprenoid biosynthesis, bacteria (M00364)
Histidine biosynthesis, PRPP => histidine (M00026)
Ornithine biosynthesis, glutamate => ornithine (M00028)
De novo purine biosynthesis, PRPP + glutamine => IMP (M00048)
C1-unit interconversion, prokaryotes (M00140)
Citrate cycle, first carbon oxidation, oxaloacetate => 2-oxoglutarate (M00010)
Glycolysis, core module involving three-carbon compounds (M00002)
PRPP biosynthesis, ribose-5P => PRPP (M00005)
Pentose phosphate pathway, oxidative phase, glucose-6P => ribulose-5P (M00006)
Lysine biosynthesis, acetyl-DAP pathway, aspartate => lysine (M00525)
Proline biosynthesis, glutamate => proline (M00015)
Methionine biosynthesis, aspartate => homoserine => methionine (M00017)
Threonine biosynthesis, aspartate => homoserine => threonine (M00018)
Coenzyme A biosynthesis, pantothenate => CoA (M00120)
UDP-Glc biosynthesis, Glc => UDP-Glc (M00549)
Galactose degradation, Leloir pathway, galactose => alpha-D-glucose-1P (M00632)
UDP-Gal biosynthesis, Gal => UDP-Gal (M00554)
F-type ATPase, prokaryotes and chloroplasts (M00157)
Phosphate acetyltransferase-acetate kinase pathway, acetyl-CoA => acetate (M00579)
Pentose phosphate pathway, archaea, fructose-6P => ribose-5P (M00580)
Leucine biosynthesis, 2-oxoisovalerate => 2-oxoisocaproate (M00432)
Fatty acid biosynthesis, initiation (M00082)
Fatty acid biosynthesis, elongation (M00083)
Pyruvate oxidation, pyruvate => acetyl-CoA (M00307)
Arginine biosynthesis, ornithine => arginine (M00844)
UDP-GlcNAc biosynthesis, prokaryotes, Fru-6P => UDP-GlcNAc (M00909)
Pyridoxal phosphate biosynthesis, R5P + glyceraldehyde-3P + glutamine => pyridoxal-P (M00916)
Thiamine salvage pathway, HMP/HET => TMP (M00899)
UDP-MurNAc biosynthesis, Fru-6P => UDP-MurNAc (M00995)

Related pathways
Glycolysis / Gluconeogenesis; Citrate cycle (TCA cycle); Pentose phosphate pathway; Pentose and glucuronate interconversions; Fructose and mannose metabolism; Galactose metabolism; Fatty acid biosynthesis; Fatty acid elongation; Fatty acid degradation; Ubiquinone and other terpenoid-quinone biosynthesis; Oxidative phosphorylation; Arginine biosynthesis; Purine metabolism; Pyrimidine metabolism; Alanine, aspartate and glutamate metabolism; Glycine, serine and threonine metabolism; Monobactam biosynthesis; Cysteine and methionine metabolism; Valine, leucine and isoleucine degradation; Valine, leucine and isoleucine biosynthesis; Lysine biosynthesis; Lysine degradation; Penicillin and cephalosporin biosynthesis; Arginine and proline metabolism; Carbapenem biosynthesis; Histidine metabolism; Tyrosine metabolism; Phenylalanine metabolism; Benzoate degradation; Tryptophan metabolism; Phenylalanine, tyrosine and tryptophan biosynthesis; Novobiocin biosynthesis; Taurine and hypotaurine metabolism; Selenocompound metabolism; Cyanoamino acid metabolism; D-Amino acid metabolism; Glutathione metabolism; Starch and sucrose metabolism; Other glycan degradation; Amino sugar and nucleotide sugar metabolism; Streptomycin biosynthesis; O-Antigen nucleotide sugar biosynthesis; O-Antigen repeat unit biosynthesis; Exopolysaccharide biosynthesis; Peptidoglycan biosynthesis; Teichoic acid biosynthesis; Glycerolipid metabolism; Inositol phosphate metabolism; Glycerophospholipid metabolism; Sphingolipid metabolism; Pyruvate metabolism; Xylene degradation; Chloroalkane and chloroalkene degradation; Naphthalene degradation; Aminobenzoate degradation; Glyoxylate and dicarboxylate metabolism; Propanoate metabolism; Styrene degradation; Butanoate metabolism; C5-Branched dibasic acid metabolism; One carbon pool by folate; Methane metabolism; Carbon fixation by Calvin cycle; Other carbon fixation pathways; Thiamine metabolism; Riboflavin metabolism; Vitamin B6 metabolism; Nicotinate and nicotinamide metabolism; Pantothenate and CoA biosynthesis; Biotin metabolism; Lipoic acid metabolism; Folate biosynthesis; Porphyrin metabolism; Terpenoid backbone biosynthesis; Limonene degradation; Nitrogen metabolism; Sulfur metabolism; Caprolactam degradation; Degradation of flavonoids; Biosynthesis of various plant secondary metabolites
